D-Alanine metabolism in Ruminococcus obeum A2-162
Subsystem of Path2Models BMID000000142738, a genome-scale metabolic model of Ruminococcus obeum A2-162. It holds 2 reactions and 2 genes.
The model assigns no subsystems; reactions are grouped by the KEGG pathway of their KEGG reaction, so a group may be only a fragment of its pathway. Arrows are two-way because the pipeline did not curate directions.

1. D-alanine:D-alanine ligase (ADP-forming) (MNXR614_i), EC 6.3.2.4
   H(+) + D-alanyl-D-alanine + ADP + phosphate <=> 2 D-alanine zwitterion + ATP  (intracellular)
   Genes: CK5_15210

2. alanine racemase (MNXR626_i), EC 5.1.1.1
   D-alanine zwitterion <=> L-alanine zwitterion  (intracellular)
   Genes: CK5_27970

Genes: CK5_15210, CK5_27970